One subsystem of AGORA2 Bifidobacterium breve 12L, a genome-scale metabolic model of Bifidobacterium breve 12L, version 2.01: 3 reactions and 1 gene.

1. Aminobutyraldehyde Dehydrogenase, EC 1.2.1.-, 1.2.1.19, 1.2.1.3
   4-Aminobutanal + Water + Nicotinamide adenine dinucleotide => 4-Aminobutanoate + 2 proton + Nicotinamide adenine dinucleotide - reduced  (cytosol)
   Genes: B12L_RS02520

2. 4-Aminobutyraldehyde:nad[c]+ oxidoreductase, EC 1.2.1.3
   4-Aminobutanal + Water + Nicotinamide adenine dinucleotide phosphate <=> 4-Aminobutanoate + 2 proton + Nicotinamide adenine dinucleotide phosphate - reduced  (cytosol)
   Genes: B12L_RS02520

3. Beta-Aminopropion Aldehyde:NAD+ Oxidoreductase
   beta-Aminopropion aldehyde + Water + Nicotinamide adenine dinucleotide => beta-alanine + 2 proton + Nicotinamide adenine dinucleotide - reduced  (cytosol)
   Genes: B12L_RS02520

Subsystem: Beta-alanine metabolism